Glycerolipid and Glycerophospholipid Metabolism in Bacteria in Staphylococcus aureus subsp. aureus JH1
Subsystem of Staphylococcus aureus subsp. aureus JH1 SEED model (ModelSEED/ProjectNotebooks), a genome-scale metabolic model of Staphylococcus aureus subsp. aureus JH1. It holds 3 reactions and 8 genes.

1. Glycerol:NAD+ oxidoreductase, EC 1.1.1.1
   NAD + Glycerol ⇌ NADH + H+ + D-Glyceraldehyde  (cytosol)
   Genes: (peg.1881) or (peg.851) or (peg.2333) or (peg.2040)

2. D-Glyceraldehyde:NAD+ oxidoreductase, EC 1.2.1.3
   H2O + NAD + D-Glyceraldehyde ⇌ NADH + 2 H+ + Glycerate  (cytosol)
   Genes: (peg.262) or (peg.2661)

3. ATP:(R)-glycerate 3-phosphotransferase, EC 2.7.1.31
   ATP + Glycerate ⇌ ADP + 3-Phosphoglycerate  (cytosol)
   Genes: (peg.2375) or (peg.640)